One subsystem of blankName (saracardoso/Metabolic_Models), a genome-scale metabolic model of Homo sapiens: 75 reactions and 53 genes.

reaction | equation | compartment | EC | gene rule | PMID
MAR02472 | H+ + linolenoyl-CoA + NADPH + O2 -> (6Z,9Z,12Z,15Z)-octadecatetraenoyl-CoA + 2 H2O + NADP+ | cytosol | 1.14.19.- | FADS2 or FADS1 or FADS3 | - Closed in the default model.
MAR02475 | (6Z,9Z,12Z,15Z)-octadecatetraenoyl-CoA + H+ + malonyl-CoA -> 3-keto-eicosa-8,11,14,17-all-cis-tetraenoyl-CoA + CO2 + CoA | cytosol | 2.3.1.199 | ELOVL5 or ELOVL1 or ELOVL4 or ELOVL3 or ELOVL7 or ELOVL6 or ELOVL2 | 10970790, 10970790
MAR02478 | 3-keto-eicosa-8,11,14,17-all-cis-tetraenoyl-CoA + H+ + NADPH -> 3(S)-hydroxy-all-cis-8,11,14,17-eicosatetraenoyl-CoA + NADP+ | cytosol | 1.1.1.330 | HSD17B12 | 10970790, 10970790
MAR02480 | 3(S)-hydroxy-all-cis-8,11,14,17-eicosatetraenoyl-CoA -> eicosa-(2E,8Z,11Z,14Z,17Z)-pentaenoyl-CoA + H2O | cytosol | 4.2.1.134 | HACD3 or HIGD2A or HACD1 or HACD4 or HACD2 | 10970790, 10970790
MAR02482 | eicosa-(2E,8Z,11Z,14Z,17Z)-pentaenoyl-CoA + H+ + NADPH -> (8Z,11Z,14Z,17Z)-eicosatetraenoyl-CoA + NADP+ | cytosol | 1.3.1.93 | TECR or TECRL | 10970790, 10970790
MAR02484 | (8Z,11Z,14Z,17Z)-eicosatetraenoyl-CoA + H+ + NADPH + O2 -> (5Z,8Z,11Z,14Z,17Z)-eicosapentaenoyl-CoA + 2 H2O + NADP+ | cytosol | 1.14.19.- | FADS2 or FADS1 or FADS3 | - Closed in the default model.
MAR02486 | (5Z,8Z,11Z,14Z,17Z)-eicosapentaenoyl-CoA + H+ + malonyl-CoA -> 3-oxo-docosa-7,10,13,16,19-all-cis-pentaenoyl-CoA + CO2 + CoA | cytosol | 2.3.1.199 | ELOVL5 or ELOVL1 or ELOVL4 or ELOVL3 or ELOVL7 or ELOVL6 or ELOVL2 | 10970790, 10970790
MAR02489 | 3-oxo-docosa-7,10,13,16,19-all-cis-pentaenoyl-CoA + H+ + NADPH -> 3(S)-hydroxy-docosa-7,10,13,16,19-all-cis-pentaenoyl-CoA + NADP+ | cytosol | 1.1.1.330 | HSD17B12 | 10970790, 10970790
MAR02491 | 3(S)-hydroxy-docosa-7,10,13,16,19-all-cis-pentaenoyl-CoA -> 2-trans-7,10,13,16,19-all-cis-docosahexaenoyl-CoA + H2O | cytosol | 4.2.1.134 | HACD3 or HIGD2A or HACD1 or HACD4 or HACD2 | 10970790, 10970790
MAR02493 | 2-trans-7,10,13,16,19-all-cis-docosahexaenoyl-CoA + H+ + NADPH -> (7Z,10Z,13Z,16Z,19Z)-docosapentaenoyl-CoA + NADP+ | cytosol | 1.3.1.93 | TECR or TECRL | 10970790, 10970790
MAR02495 | (7Z,10Z,13Z,16Z,19Z)-docosapentaenoyl-CoA + H+ + NADPH + O2 -> (4Z,7Z,10Z,13Z,16Z,19Z)-docosahexaenoyl-CoA + 2 H2O + NADP+ | cytosol | - | - | - Closed in the default model.
MAR02497 | (7Z,10Z,13Z,16Z,19Z)-docosapentaenoyl-CoA + H+ + malonyl-CoA -> 3-oxo-tetracosa-9,12,15,18,21-all-cis-pentaenoyl-CoA + CO2 + CoA | cytosol | 2.3.1.199 | ELOVL5 or ELOVL1 or ELOVL4 or ELOVL3 or ELOVL7 or ELOVL6 or ELOVL2 | 10970790, 10970790
MAR02499 | 3-oxo-tetracosa-9,12,15,18,21-all-cis-pentaenoyl-CoA + H+ + NADPH -> 3(S)-hydroxy-tetracosa-9,12,15,18,21-all-cis-pentaenoyl-CoA + NADP+ | cytosol | 1.1.1.330 | HSD17B12 | 10970790, 10970790
MAR02501 | 3(S)-hydroxy-tetracosa-9,12,15,18,21-all-cis-pentaenoyl-CoA -> 2-trans-9,12,15,18,21-all-cis-tetracosahexaenoyl-CoA + H2O | cytosol | 4.2.1.134 | HACD3 or HIGD2A or HACD1 or HACD4 or HACD2 | 10970790, 10970790
MAR02503 | 2-trans-9,12,15,18,21-all-cis-tetracosahexaenoyl-CoA + H+ + NADPH -> (9Z,12Z,15Z,18Z,21Z)-tetracosapentaenoyl-CoA + NADP+ | cytosol | 1.3.1.93 | TECR or TECRL | 10970790, 10970790
MAR02505 | (9Z,12Z,15Z,18Z,21Z)-tetracosapentaenoyl-CoA + H+ + NADH + O2 -> (6Z,9Z,12Z,15Z,18Z,21Z)-tetracosahexaenoyl-CoA + 2 H2O + NAD+ | cytosol | 1.14.19.3 | FADS2 or FADS1 or FADS3 | - Closed in the default model.
MAR02515 | (8Z,11Z,14Z,17Z)-eicosatetraenoyl-CoA + H+ + malonyl-CoA -> 3-oxo-docosa-10,13,16,19-all-cis-tetraenoyl-CoA + CO2 + CoA | cytosol | 2.3.1.199 | ELOVL5 or ELOVL1 or ELOVL4 or ELOVL3 or ELOVL7 or ELOVL6 or ELOVL2 | 10970790, 10970790
MAR02516 | 3-oxo-docosa-10,13,16,19-all-cis-tetraenoyl-CoA + H+ + NADPH -> 3(S)-hydroxy-docosa-10,13,16,19-all-cis-tetraenoyl-CoA + NADP+ | cytosol | 1.1.1.330 | HSD17B12 | 10970790, 10970790
MAR02518 | 3(S)-hydroxy-docosa-10,13,16,19-all-cis-tetraenoyl-CoA -> H2O + trans,cis,cis,cis,cis-2,10,13,16,19-docosapentaenoyl-CoA | cytosol | 4.2.1.134 | HACD3 or HIGD2A or HACD1 or HACD4 or HACD2 | 10970790, 10970790
MAR02520 | H+ + NADPH + trans,cis,cis,cis,cis-2,10,13,16,19-docosapentaenoyl-CoA -> 10,13,16,19-docosatetraenoyl-CoA + NADP+ | cytosol | 1.3.1.93 | TECR or TECRL | 10970790, 10970790
MAR02522 | 10,13,16,19-docosatetraenoyl-CoA + H+ + malonyl-CoA -> 3-oxo-tetracosa-12,15,18,21-all-cis-tetraenoyl-CoA + CO2 + CoA | cytosol | 2.3.1.199 | ELOVL5 or ELOVL1 or ELOVL4 or ELOVL3 or ELOVL7 or ELOVL6 or ELOVL2 | 10970790, 10970790
MAR02524 | 3-oxo-tetracosa-12,15,18,21-all-cis-tetraenoyl-CoA + H+ + NADPH -> 3(S)-hydroxy-tetracosa-12,15,18,21-all-cis-tetraenoyl-CoA + NADP+ | cytosol | 1.1.1.330 | HSD17B12 | 10970790, 10970790
MAR02526 | 3(S)-hydroxy-tetracosa-12,15,18,21-all-cis-tetraenoyl-CoA -> H2O + trans,cis,cis,cis,cis-2,12,15,18,21-tetracosapentaenoyl-CoA | cytosol | 4.2.1.134 | HACD3 or HIGD2A or HACD1 or HACD4 or HACD2 | 10970790, 10970790
MAR02528 | H+ + NADPH + trans,cis,cis,cis,cis-2,12,15,18,21-tetracosapentaenoyl-CoA -> 12,15,18,21-tetracosatetraenoyl-CoA + NADP+ | cytosol | 1.3.1.93 | TECR or TECRL | 10970790, 10970790
MAR02510 | (6Z,9Z,12Z,15Z,18Z,21Z)-tetracosahexaenoyl-CoA + O2 -> delta2-THA-CoA + H2O2 | peroxisome | 1.3.3.6 | ACOX3 or ACOX1 | 11734209, 11734209
MAR02511 | delta2-THA-CoA + H2O -> 3-hydroxy-THA-CoA | peroxisome | 4.2.1.17 | HADHA and EHHADH and ECI1 and ECI2 | 11734209, 11734209
MAR02512 | 3-hydroxy-THA-CoA + NAD+ -> 3-keto-THA-CoA + H+ + NADH | peroxisome | 1.1.1.35, 1.1.1.211 | ACAA1 and EHHADH and HSD17B4 | 11734209, 11734209
MAR02513 | 3-keto-THA-CoA + CoA -> (4Z,7Z,10Z,13Z,16Z,19Z)-docosahexaenoyl-CoA + acetyl-CoA | peroxisome | 2.3.1.16 | ACAA1 and MYO5B | 11734209, 11734209
MAR02530 | H+ + linolenoyl-CoA + malonyl-CoA -> 3-oxoeicosa-cis,cis,cis-11,14,17-trienoyl-CoA + CO2 + CoA | cytosol | 2.3.1.199 | ELOVL5 or ELOVL1 or ELOVL4 or ELOVL3 or ELOVL7 or ELOVL6 or ELOVL2 | 10970790, 10970790
MAR02533 | 3-oxoeicosa-cis,cis,cis-11,14,17-trienoyl-CoA + H+ + NADPH -> (3S)-hydroxy-eicosa-cis,cis,cis-11,14,17-trienoyl-CoA + NADP+ | cytosol | 1.1.1.330 | HSD17B12 | 10970790, 10970790
MAR02535 | (3S)-hydroxy-eicosa-cis,cis,cis-11,14,17-trienoyl-CoA -> H2O + trans,cis,cis,cis-2,11,14,17-eicosatetraenoyl-CoA | cytosol | 4.2.1.134 | HACD3 or HIGD2A or HACD1 or HACD4 or HACD2 | 10970790, 10970790
MAR02537 | H+ + NADPH + trans,cis,cis,cis-2,11,14,17-eicosatetraenoyl-CoA -> (11Z,14Z,17Z)-eicosatrienoyl-CoA + NADP+ | cytosol | 1.3.1.93 | TECR or TECRL | 10970790, 10970790
MAR02540 | (11Z,14Z,17Z)-eicosatrienoyl-CoA + H+ + malonyl-CoA -> 3-oxo-docosa-13,16,19-all-cis-trienoyl-CoA + CO2 + CoA | cytosol | 2.3.1.199 | ELOVL5 or ELOVL1 or ELOVL4 or ELOVL3 or ELOVL7 or ELOVL6 or ELOVL2 | 10970790, 10970790
MAR02541 | 3-oxo-docosa-13,16,19-all-cis-trienoyl-CoA + H+ + NADPH -> 3(S)-hydroxy-docosa-13,16,19-all-cis-trienoyl-CoA + NADP+ | cytosol | 1.1.1.330 | HSD17B12 | 10970790, 10970790
MAR02542 | 3(S)-hydroxy-docosa-13,16,19-all-cis-trienoyl-CoA -> H2O + trans,cis,cis,cis-2,13,16,19-docosatetraenoyl-CoA | cytosol | 4.2.1.134 | HACD3 or HIGD2A or HACD1 or HACD4 or HACD2 | 10970790, 10970790
MAR02543 | H+ + NADPH + trans,cis,cis,cis-2,13,16,19-docosatetraenoyl-CoA -> 13,16,19-docosatrienoyl-CoA + NADP+ | cytosol | 1.3.1.93 | TECR or TECRL | 10970790, 10970790
MAR02544 | EPA + O2 -> 5(S)-HpEPE | cytosol | 1.13.11.34 | ALOX5 | 10617998
MAR02545 | 5(S)-HEPE + H2O <-> 5(S)-HpEPE + 2 H+ | cytosol | - | - | 6330066
MAR02549 | 5(S)-HpEPE <-> H2O + leukotriene A5 | cytosol | - | - | 8847485
MAR02550 | H2O + leukotriene A5 -> 5,12-dihydroxy-(6E)-LTB5 | cytosol | - | - | 8847485
MAR02551 | H2O + leukotriene A5 <-> leukotriene B5 | cytosol | 3.3.2.6 | LTA4H | 6330066, 6096400
MAR02553 | H+ + leukotriene B5 + NADPH + O2 -> 20-hydroxy-LTB5 + H2O + NADP+ | cytosol | 1.14.13.30 | CYP4F11 or CYP4F22 or CYP4F2 or CYP4F8 or CYP4F3 | 8847485
MAR02552 | GSH + leukotriene A5 <-> leukotriene C5 | cytosol | 4.4.1.20 | LTC4S | 6096400, 6330066
MAR02556 | H2O + leukotriene C5 <-> glutamate + leukotriene D5 | cytosol | 2.3.2.2 | GGT5 or GGT1 or GGTLC2 or GGT7 or GGT2P or GGT6 or GGTLC3 | 6096400, 6330066
MAR02546 | 5(S)-HEPE + NADP+ <-> 5-oxo-EPE + H+ + NADPH | cytosol | 1.1.1.184 | DHRS4 or CBR1 or CBR3 | 8847485
MAR02548 | 5(S)-HEPE + NADP+ <-> 5-oxo-EPE + H+ + NADPH | peroxisome | 1.1.1.184 | DHRS4 or CBR1 or CBR3 | 8847485
MAR02555 | H+ + leukotriene B5 + NADPH + O2 -> 20-hydroxy-LTB5 + H2O + NADP+ | endoplasmic reticulum | 1.14.13.30 | CYP4F11 or CYP4F22 or CYP4F2 or CYP4F8 or CYP4F3 | 8847485
MAR02557 | EPA + O2 -> 15(R)-HpEPE | cytosol | 1.14.99.1 | PTGS2 or PTGS1 | 11034610
MAR02558 | 15(R)-HpEPE -> 15(S)-HpEPE | cytosol | - | - | - Closed in the default model.
MAR02560 | 15(R)-HEPE + H2O <-> 15(R)-HpEPE + 2 H+ | cytosol | - | - | -
MAR02559 | 15(S)-HEPE + H2O -> 15(S)-HpEPE + 2 H+ | cytosol | - | - | 11034610 Closed in the default model.
MAR02561 | 15(R)-HEPE + O2 -> 5(S),6(S)-epoxy-15(R)-HEPE + H2O | cytosol | 1.13.11.34 | ALOX5 | -
MAR02562 | 5(S),6(S)-epoxy-15(R)-HEPE + H2O -> 15-epi-lipoxin B5 | cytosol | 3.3.2.9, 3.3.2.10 | EPHX2 or EPHX1 | 11034610
MAR02563 | 5(S),6(S)-epoxy-15(R)-HEPE + H2O -> 15-epi-lipoxin A5 | cytosol | 3.3.2.9, 3.3.2.10 | EPHX2 or EPHX1 | 11034610
MAR02565 | EPA + O2 -> 5(S)-HpEPE | nucleus | 1.13.11.34 | ALOX5 | 10617998
MAR02566 | EPA + O2 -> 15(R)-HpEPE | nucleus | 1.14.99.1 | PTGS2 or PTGS1 | 11034610
MAR02567 | 15(R)-HEPE + H2O <-> 15(R)-HpEPE + 2 H+ | nucleus | - | - | -
MAR02568 | 15(R)-HEPE + O2 -> 5(S),6(S)-epoxy-15(R)-HEPE + H2O | nucleus | 1.13.11.34 | ALOX5 | 11034610
MAR02570 | EPA + O2 -> 15(R)-HpEPE | endoplasmic reticulum | 1.14.99.1 | PTGS2 or PTGS1 | 11034610
MAR02571 | 15(R)-HEPE + H2O <-> 15(R)-HpEPE + 2 H+ | endoplasmic reticulum | - | - | -
MAR02572 | 15(R)-HEPE + O2 -> 5(S),6(S)-epoxy-15(R)-HEPE + H2O | endoplasmic reticulum | 1.13.11.34 | ALOX5 | 11034610
MAR02573 | 5(S),6(S)-epoxy-15(R)-HEPE + H2O -> 15-epi-lipoxin A5 | endoplasmic reticulum | 3.3.2.9, 3.3.2.10 | EPHX2 or EPHX1 | 11034610
MAR02574 | 5(S),6(S)-epoxy-15(R)-HEPE + H2O -> 15-epi-lipoxin B5 | endoplasmic reticulum | 3.3.2.9, 3.3.2.10 | EPHX2 or EPHX1 | 11034610
MAR02576 | EPA + O2 -> 15(R)-HpEPE | peroxisome | 1.14.99.1 | PTGS2 or PTGS1 | 11034610
MAR02577 | 15(R)-HEPE + H2O <-> 15(R)-HpEPE + 2 H+ | peroxisome | - | - | -
MAR02578 | 15(R)-HEPE + O2 -> 5(S),6(S)-epoxy-15(R)-HEPE + H2O | peroxisome | 1.13.11.34 | ALOX5 | -
MAR02579 | 5(S),6(S)-epoxy-15(R)-HEPE + H2O -> 15-epi-lipoxin A5 | peroxisome | 3.3.2.9, 3.3.2.10 | EPHX2 or EPHX1 | 11034610
MAR02580 | 5(S),6(S)-epoxy-15(R)-HEPE + H2O -> 15-epi-lipoxin B5 | peroxisome | 3.3.2.9, 3.3.2.10 | EPHX2 or EPHX1 | 11034610
MAR02581 | EPA + H+ + NADPH + 2 O2 -> H2O + NADP+ + PGH3 | cytosol | 1.14.99.1 | PTGS2 or PTGS1 or TBCB | - Closed in the default model.
MAR02583 | PGH3 -> prostaglandin E3 | cytosol | 5.3.99.3 | PTGES3 or PTGES2 or PTGES | 12234478 Closed in the default model.
MAR02582 | EPA + H+ + NADPH + 2 O2 -> H2O + NADP+ + PGH3 | nucleus | 1.14.99.1 | PTGS2 or PTGS1 or TBCB | - Closed in the default model.
MAR02584 | PGH3 -> prostaglandin E3 | nucleus | 5.3.99.3 | PTGES3 or PTGES2 or PTGES | 12234478 Closed in the default model.
MAR02586 | (18R)-HEPE + O2 -> 5,6-epoxy,(18R)-HEPE + H2O | cytosol | 1.13.11.34 | ALOX5 | -
MAR02587 | 5,12,18R-TriHEPE <-> 5,6-epoxy,(18R)-HEPE + H2O | cytosol | - | - | 11034610
MAR02588 | (18R)-hydroxy-(5Z,8Z,11Z,14Z,16E)-eicosapentaenoic acid + O2 <-> 5,6-epoxy,(18R)-HEPE + H2O | cytosol | 1.13.11.34 | ALOX5 | 11034610

Subsystem: Omega-3 fatty acid metabolism